One subsystem of AGORA2 Escherichia coli FDA504, a genome-scale metabolic model of Escherichia coli FDA504, version 2.01: 3 reactions and 2 genes.

1. 3-Hydroxy-OPC4-CoA :NAD+ Oxidoreductase
   3-Hydroxy-OPC4-CoA + NAD+ <=> 3-Oxo-OPC4-CoA + H+ + NADH  (cytosol)
   Genes: BC21_RS09315 or BC21_RS02080

2. 3-Hydroxy-OPC6-CoA:NAD+ Oxidoreductase
   3-Hydroxy-OPC6-CoA + NAD+ <=> 3-Oxo-OPC6-CoA + H+ + NADH  (cytosol)
   Genes: BC21_RS02080 or BC21_RS09315

3. 3-Hydroxy-OPC8-CoA:NAD+ Oxidoreductase
   3-Hydroxy-OPC8-CoA + NAD+ <=> 3-Oxo-OPC8-CoA + H+ + NADH  (cytosol)
   Genes: BC21_RS09315 or BC21_RS02080

Subsystem: Fatty acid biosynthesis